AGORA 1.03 Bifidobacterium bifidum NCIMB 41171: Methionine and cysteine metabolism
Organism: Bifidobacterium bifidum NCIMB 41171
16 reactions and 12 genes.

1. Methyltransferase (5MTHCYST)
   5 Methyltetrahydropteroyltri L glutamate + S-Adenosyl-L-homocysteine + H+ <=> S-Adenosyl-L-methionine + Tetrahydropteroyltri L glutamate  (cytosol)
   Genes: 398513.5.peg.369

2. S-adenosylhomocysteine nucleosidase reversible (AHCYSNS_r), EC 3.2.2.9
   S-Adenosyl-L-homocysteine + H2O <=> Adenine + S-Ribosyl-L-homocysteine  (cytosol)
   Genes: 398513.5.peg.1469

3. S-ribosylhomocysteine cleavage enzyme (RHCCE), EC 4.4.1.21
   S-Ribosyl-L-homocysteine => 4,5-dihydroxy-2,3-pentanedione + L-homocysteine  (cytosol)
   Genes: 398513.5.peg.793

4. O-Acetyl-L-homoserine acetate-lyase (AHSERL3)
   O-Acetyl-L-homoserine + Reduced thioredoxin + thiosulfate(2-) <=> acetate + H+ + L-homocysteine + Sulfite + Oxidized thioredoxin  (cytosol)
   Genes: 398513.5.peg.1649 or 398513.5.peg.1693 or 398513.5.peg.636

5. cysteine synthase (Thiosulfate) (CYSS3r)
   O-Acetyl-L-serine + Reduced thioredoxin + thiosulfate(2-) <=> acetate + L-cysteine + H+ + Sulfite + Oxidized thioredoxin  (cytosol)
   Genes: 398513.5.peg.796

6. Cysteine Desulfhydrase (CYSDS), EC 4.4.1.1, 4.4.1.28, 4.4.1.8
   L-cysteine + H2O => Hydrogen sulfide + Ammonium + pyruvate  (cytosol)
   Genes: 398513.5.peg.1691 or 398513.5.peg.795

7. O-acetylhomoserine (thiol)-lyase (AHSERL2), EC 2.5.1.49
   O-Acetyl-L-homoserine + Hydrogen sulfide => acetate + H+ + L-homocysteine  (cytosol)
   Genes: 398513.5.peg.1649 or 398513.5.peg.1693 or 398513.5.peg.636

8. Cystathionine Beta-Synthase (CYSTS), EC 4.2.1.22
   L-homocysteine + L-serine => L-cystathionine + H2O  (cytosol)
   Genes: 398513.5.peg.796

9. Cystathionine G-Lyase (CYSTGL), EC 4.4.1.1
   L-cystathionine + H2O => 2-Oxobutanoate + L-cysteine + Ammonium  (cytosol)
   Genes: 398513.5.peg.1691 or 398513.5.peg.795

10. 5 methyltetrahydropteroyltriglutamate homocysteine S methyltransferase (MTHPTGHM)
   5 Methyltetrahydropteroyltri L glutamate + L-homocysteine => L-methionine + Tetrahydropteroyltri L glutamate  (cytosol)
   Genes: 398513.5.peg.369

11. Methionine Adenosyltransferase (METAT), EC 2.5.1.6
   ATP + H2O + L-methionine => S-Adenosyl-L-methionine + phosphate + Diphosphate  (cytosol)
   Genes: 398513.5.peg.50

12. cysteine synthase (CYSS), EC 2.5.1.47, 2.5.1.65
   O-Acetyl-L-serine + Hydrogen sulfide => acetate + L-cysteine + H+  (cytosol)
   Genes: 398513.5.peg.796

13. O-succinylhomoserine lyase (H2S), irreversible (SHSL2), EC 2.5.1.-, 2.5.1.48
   Hydrogen sulfide + O-Succinyl-L-homoserine => H+ + L-homocysteine + Succinate  (cytosol)
   Genes: 398513.5.peg.1649 or 398513.5.peg.1693 or 398513.5.peg.636

14. homoserine O-succinyltransferase (HSST), EC 2.3.1.46
   L-homoserine + Succinyl-CoA => CoA + O-Succinyl-L-homoserine  (cytosol)
   Genes: 398513.5.peg.1422

15. Serine acetyltransferase (EC 2.3.1.30) (SERATi)
   Acetyl-CoA + L-serine => O-Acetyl-L-serine + CoA  (cytosol)

16. L-Serine Ammonia-Lyase Ec:4.3.1.17 (r0060)
   L-serine => Ammonium + pyruvate  (cytosol)
   Genes: 398513.5.peg.153